AGORA2 Escherichia coli KTE61: Miscellaneous
Organism: Escherichia coli KTE61
15 reactions and 29 genes.

reaction | equation | compartment | EC | gene rule | PMID
AAPAT: ADP:alpha-D-aldose-1-phosphate adenylyltransferase | ADP + beta-L-Aldose 1-phosphate <-> ADP-aldose + phosphate | cytosol | - | WP_001090386.1 | -
AMDH: Amide hydrolase | Amide + H2O <-> R total + Ammonium | cytosol | - | WP_001298964.1 or A1SU_RS02005 | -
CSDPGS: cyclic 2,3-diphosphoglycerate synthase | 2,3-bisphosphonato-D-glycerate(5-) + ATP + H+ <-> ADP + Cyclic 2,3-bisphospho-D-glycerate + phosphate | cytosol | - | WP_001219242.1 or A1SU_RS08345 | -
GLYALDPP: D-Glyceraldehyde 3-phosphate phosphatase | L-arginine + Glyceraldehyde 3-phosphate <-> H+ + L-N2-(2-Carboxyethyl)arginine + phosphate | cytosol | - | A1SU_RS05735 or WP_000357259.1 | -
H2CO3D: Carboxylic Acid Dissociation | CO2 + H2O <-> H+ + Bicarbonate | cytosol | 4.2.1.1 | A1SU_RS21635 or WP_000651599.1 or WP_000658652.1 or A1SU_RS20495 | -
HMR_9492: Peptidylproline Cis-Trans-Isomerase | Peptidylproline-(Omega=0) <-> Peptidylproline-(Omega=180) | cytosol | 5.2.1.8 | WP_000861334.1 | -
HMR_9522: Aminoacyl-tRNA Aminoacylhydrolase | N-Substituted-Aminoacyl-tRNA + H2O -> N-Substituted-Amino-Acid + tRNA | cytosol | 3.1.1.29 | A1SU_RS02660 | -
HMR_9549: S-Adenosyl-L-Methionine:2- (3-Carboxy-3-Aminopropyl)-L-Histidine Methyltransferase | Peptide-2-[3-Carboxy-3-(Methylammonio)Propyl]-L-Histidine + S-Adenosyl-L-homocysteine + H+ <-> Peptide-2-(3-Carboxy-3-Aminopropyl)-L-Histidine + S-Adenosyl-L-methionine | cytosol | 2.1.1.98 | WP_000068701.1 | -
OHNADOR: alcohol:NAD+ oxidoreductase | 2-Hydroxymethylnaphthalene + NAD+ <-> 2-Naphthaldehyde + H+ + NADH | cytosol | - | A1SU_RS14870 or A1SU_RS16205 or A1SU_RS0124035 or A1SU_RS20555 or A1SU_RS03795 or A1SU_RS00125 or WP_000741518.1 or WP_001472660.1 or WP_001058802.1 | -
OHOR: alcohol:NAD+ oxidoreductase | 1-Hydroxymethylnaphthalene + NAD+ <-> 1-Naphthaldehyde + H+ + NADH | cytosol | - | A1SU_RS20555 or A1SU_RS16205 or A1SU_RS0124035 or A1SU_RS14870 or A1SU_RS00125 or A1SU_RS03795 or WP_000741518.1 or WP_001472660.1 or WP_001058802.1 | -
PDT: NAD+:peptide-diphthamide N-(ADP-D-ribosyl)transferase | NAD+ + Peptide diphthamide <-> H+ + Nicotinamide + Peptide N-(ADP-D-ribosyl)diphthamide | cytosol | - | WP_000477811.1 or A1SU_RS22325 | -
POHNADOR: primary_alcohol:NAD+ oxidoreductase | Primary alcohol + NAD+ <-> Aldehyde + H+ + NADH | cytosol | - | A1SU_RS03795 or A1SU_RS00125 or A1SU_RS14870 or A1SU_RS20555 or A1SU_RS0124035 or A1SU_RS16205 or WP_001058802.1 or WP_001472660.1 or WP_000741518.1 | -
PPH: [Acetyl-CoA carboxylase] phosphate phosphohydrolase | [Acetyl-CoA carboxylase] phosphate + H2O <-> [Acetyl-CoA carboxylase] + H+ + phosphate | cytosol | - | WP_000482901.1 or WP_000057871.1 | -
PRDX: Peroxidase (Multiple Substrates) | Hydrogen peroxide + methanol -> formaldehyde + 2 H2O | cytosol | 1.11.1.21, 1.11.1.6, 1.11.1.7 | (A1SU_RS02075 or A1SU_RS13525) or A1SU_RS02075 | -
SOHOR: Secondary_alcohol:NAD+ oxidoreductase | Secondary alcohol + NAD+ <-> H+ + Ketone + NADH | cytosol | - | A1SU_RS14870 or A1SU_RS20555 or A1SU_RS16205 or A1SU_RS0124035 or A1SU_RS03795 or A1SU_RS00125 or WP_001472660.1 or WP_000741518.1 or WP_001058802.1 | -